Biosynthesis of cofactors - Methanocaldococcus jannaschii
KEGG pathway mja01240
Organism: Methanocaldococcus jannaschii (Prokaryotes > Archaea > Methanobacteriota > Methanocaldococcus)
The steps and any description are KEGG's general ones. This genome's genes are matched to them by orthology.
Class: Pathway map

## Cobalamin biosynthesis, anaerobic, uroporphyrinogen III => sirohydrochlorin => cobyrinate a,c-diamide (module M00924, complete in this genome)
1. Uroporphyrinogen III => Precorrin 2. 2 S-Adenosyl-L-methionine + Uroporphyrinogen III <=> 2 S-Adenosyl-L-homocysteine + Precorrin 2 (R03194, EC 2.1.1.107). Catalysed by uroporphyrin-III C-methyltransferase: MJ_0965.
2. Precorrin 2 => Sirohydrochlorin. Precorrin 2 + NAD+ <=> Sirohydrochlorin + NADH + H+ (R03947, EC 1.3.1.76). Catalysed by precorrin-2 dehydrogenase: MJ_0140.
3. Sirohydrochlorin => Cobalt-sirohydrochlorin. Sirohydrochlorin + Cobalt ion <=> Cobalt-sirohydrochlorin + 2 H+ (R05807, EC 4.99.1.3). Catalysed by sirohydrochlorin cobalto/nickelchelatase: MJ_0970.
4. Cobalt-sirohydrochlorin => Cobalt-factor III. Cobalt-sirohydrochlorin + S-Adenosyl-L-methionine <=> Cobalt-factor III + S-Adenosyl-L-homocysteine (R05808, EC 2.1.1.151). Catalysed by precorrin-2/cobalt-factor-2 C20-methyltransferase: MJ_0771.
5. Cobalt-factor III => Cobalt-precorrin 4. S-Adenosyl-L-methionine + Cobalt-factor III + Reduced acceptor <=> S-Adenosyl-L-homocysteine + Cobalt-precorrin 4 + Acceptor (R11580, EC 2.1.1.272). Catalysed by precorrin-3B C17-methyltransferase / cobalt-factor III methyltransferase: MJ_0813.
6. Cobalt-precorrin 4 => Cobalt-precorrin 5A. Cobalt-precorrin 4 + S-Adenosyl-L-methionine <=> Cobalt-precorrin 5A + S-Adenosyl-L-homocysteine (R05810, EC 2.1.1.271). Catalysed by precorrin-4/cobalt-precorrin-4 C11-methyltransferase: MJ_1578.
7. Cobalt-precorrin 5A => Cobalt-precorrin 5B. Cobalt-precorrin 5A + H2O <=> Cobalt-precorrin 5B + Acetaldehyde (R07772, EC 3.7.1.12). Catalysed by cobalt-precorrin 5A hydrolase: MJ_1144.
8. Cobalt-precorrin 5B => Cobalt-precorrin 6. Cobalt-precorrin 5B + S-Adenosyl-L-methionine <=> Cobalt-precorrin 6 + S-Adenosyl-L-homocysteine (R07773, EC 2.1.1.195). Catalysed by cobalt-precorrin-5B (C1)-methyltransferase: MJ_0022.
9. Cobalt-precorrin 6 => Cobalt-dihydro-precorrin 6. Cobalt-precorrin 6 + NADH + H+ <=> Cobalt-dihydro-precorrin 6 + NAD+ (R05812, EC 1.3.1.106). Catalysed by precorrin-6A/cobalt-precorrin-6A reductase: MJ_0552.
10. Cobalt-dihydro-precorrin 6 => Cobalt-precorrin 7. Cobalt-dihydro-precorrin 6 + S-Adenosyl-L-methionine <=> Cobalt-precorrin 7 + S-Adenosyl-L-homocysteine + CO2 (R07774, EC 2.1.1.196). Catalysed by cobalt-precorrin-6B (C15)-methyltransferase: MJ_0391.
11. Cobalt-precorrin 7 => Cobalt-precorrin 8. Cobalt-precorrin 7 + S-Adenosyl-L-methionine <=> Cobalt-precorrin 8 + S-Adenosyl-L-homocysteine (R07775, EC 2.1.1.289). Catalysed by cobalt-precorrin-7 (C5)-methyltransferase: MJ_1522.
12. Cobalt-precorrin 8 <=> Cobyrinate (R05814, EC 5.4.99.60). Catalysed by precorrin-8X/cobalt-precorrin-8 methylmutase: MJ_0930.
13. Cobyrinate => Cob(II)yrinate a,c diamide. Cobyrinate + 2 L-Glutamine + 2 ATP + 2 H2O <=> Cob(II)yrinate a,c diamide + 2 L-Glutamate + 2 ADP + 2 Orthophosphate (R05815, EC 6.3.5.11). Catalysed by cobyrinic acid a,c-diamide synthase: MJ_1421.

## 2-Oxocarboxylic acid chain extension, 2-oxoglutarate => 2-oxoadipate => 2-oxopimelate => 2-oxosuberate (module M00608, complete in this genome)
1. 2-Oxoglutarate + Acetyl-CoA => (R)-2-Hydroxybutane-1,2,4-tricarboxylate. Acetyl-CoA + H2O + 2-Oxoglutarate <=> (R)-2-Hydroxybutane-1,2,4-tricarboxylate + CoA (R00271, EC 2.3.3.14). Catalysed by methanogen homocitrate synthase: MJ_0503.
2. (R)-2-Hydroxybutane-1,2,4-tricarboxylate => (Z)-But-1-ene-1,2,4-tricarboxylate. (R)-2-Hydroxybutane-1,2,4-tricarboxylate <=> (Z)-But-1-ene-1,2,4-tricarboxylate + H2O (R03444, EC 4.2.1.114). Catalysed by methanogen homoaconitase large subunit: MJ_1003; methanogen homoaconitase small subunit: MJ_1271.
3. (Z)-But-1-ene-1,2,4-tricarboxylate => Homoisocitrate. Homoisocitrate <=> (Z)-But-1-ene-1,2,4-tricarboxylate + H2O (R04371, EC 4.2.1.114). Catalysed by methanogen homoaconitase large subunit: MJ_1003; methanogen homoaconitase small subunit: MJ_1271.
  Alternative to steps 2-3: (R)-2-Hydroxybutane-1,2,4-tricarboxylate <=> Homoisocitrate (R09720, EC 4.2.1.114). Catalysed by methanogen homoaconitase large subunit: MJ_1003; methanogen homoaconitase small subunit: MJ_1271.
4. Homoisocitrate => 2-Oxoadipate. Homoisocitrate + NAD+ <=> 2-Oxoadipate + CO2 + NADH + H+ (R01934, EC 1.1.1.87). Catalysed by methanogen homoisocitrate dehydrogenase: MJ_1596.
5. 2-Oxoadipate + Acetyl-CoA => (R)-(Homo)2-citrate. 2-Oxoadipate + Acetyl-CoA + H2O <=> (R)-(Homo)2-citrate + CoA (R08331, EC 2.3.3.-). Catalysed by methanogen homocitrate synthase: MJ_0503.
6. (R)-(Homo)2-citrate => cis-(Homo)2-aconitate. (R)-(Homo)2-citrate <=> cis-(Homo)2-aconitate + H2O (R10392, EC 4.2.1.114). Catalysed by methanogen homoaconitase large subunit: MJ_1003; methanogen homoaconitase small subunit: MJ_1271.
7. cis-(Homo)2-aconitate => (-)-threo-Iso(homo)2-citrate. cis-(Homo)2-aconitate + H2O <=> (-)-threo-Iso(homo)2-citrate (R10393, EC 4.2.1.114). Catalysed by methanogen homoaconitase large subunit: MJ_1003; methanogen homoaconitase small subunit: MJ_1271.
  Alternative to steps 6-7: (R)-(Homo)2-citrate <=> (-)-threo-Iso(homo)2-citrate (R10391, EC 4.2.1.114). Catalysed by methanogen homoaconitase large subunit: MJ_1003; methanogen homoaconitase small subunit: MJ_1271.
8. (-)-threo-Iso(homo)2-citrate => 2-Oxopimelate. (-)-threo-Iso(homo)2-citrate + NAD+ <=> 2-Oxopimelate + CO2 + NADH + H+ (R08214, EC 1.1.1.-). Catalysed by methanogen homoisocitrate dehydrogenase: MJ_1596.
9. 2-Oxopimelate + Acetyl-CoA => (R)-(Homo)3-citrate. 2-Oxopimelate + Acetyl-CoA + H2O <=> (R)-(Homo)3-citrate + CoA (R08332, EC 2.3.3.-). Catalysed by methanogen homocitrate synthase: MJ_0503.
10. (R)-(Homo)3-citrate => cis-(Homo)3-aconitate. (R)-(Homo)3-citrate <=> cis-(Homo)3-aconitate + H2O (R10395, EC 4.2.1.114). Catalysed by methanogen homoaconitase large subunit: MJ_1003; methanogen homoaconitase small subunit: MJ_1271.
11. cis-(Homo)3-aconitate => (-)-threo-Iso(homo)3-citrate. cis-(Homo)3-aconitate + H2O <=> (-)-threo-Iso(homo)3-citrate (R10396, EC 4.2.1.114). Catalysed by methanogen homoaconitase large subunit: MJ_1003; methanogen homoaconitase small subunit: MJ_1271.
  Alternative to steps 10-11: (R)-(Homo)3-citrate <=> (-)-threo-Iso(homo)3-citrate (R10394, EC 4.2.1.114). Catalysed by methanogen homoaconitase large subunit: MJ_1003; methanogen homoaconitase small subunit: MJ_1271.
12. (-)-threo-Iso(homo)3-citrate => 2-Oxosuberate. (-)-threo-Iso(homo)3-citrate + NAD+ <=> 2-Oxosuberate + CO2 + NADH + H+ (R08215, EC 1.1.1.-). Catalysed by methanogen homoisocitrate dehydrogenase: MJ_1596.

## De novo pyrimidine biosynthesis, glutamine (+ PRPP) => UMP (module M00051, complete in this genome)
1. L-Glutamine => Carbamoyl phosphate. 2 ATP + L-Glutamine + HCO3- + H2O <=> 2 ADP + Orthophosphate + L-Glutamate + Carbamoyl phosphate (R00575, EC 6.3.5.5). Catalysed by carbamoyl-phosphate synthase large subunit: MJ_1378, MJ_1381; carbamoyl-phosphate synthase small subunit: MJ_1019.
2. Carbamoyl phosphate => N-Carbamoyl-L-aspartate. Carbamoyl phosphate + L-Aspartate <=> Orthophosphate + N-Carbamoyl-L-aspartate (R01397, EC 2.1.3.2). Catalysed by aspartate carbamoyltransferase catalytic subunit: MJ_1581; aspartate carbamoyltransferase regulatory subunit: MJ_1406.
3. N-Carbamoyl-L-aspartate => (S)-Dihydroorotate. (S)-Dihydroorotate + H2O <=> N-Carbamoyl-L-aspartate (R01993, EC 3.5.2.3). Catalysed by dihydroorotase: MJ_1490.
4. (S)-Dihydroorotate => Orotate. (S)-Dihydroorotate + NAD+ <=> Orotate + H+ + NADH (R01869, EC 1.3.1.14). Catalysed by dihydroorotate dehydrogenase electron transfer subunit: MJ_1446; dihydroorotate dehydrogenase (NAD+) catalytic subunit: MJ_0654.
5. Orotate + 5-Phospho-alpha-D-ribose 1-diphosphate => Orotidine 5'-phosphate. Orotidine 5'-phosphate + Diphosphate <=> Orotate + 5-Phospho-alpha-D-ribose 1-diphosphate (R01870, EC 2.4.2.10). Catalysed by orotate phosphoribosyltransferase: MJ_1109.
6. Orotidine 5'-phosphate => UMP. Orotidine 5'-phosphate <=> UMP + CO2 (R00965, EC 4.1.1.23). Catalysed by orotidine-5'-phosphate decarboxylase: MJ_0252.

## F420 biosynthesis, archaea (module M00378, complete in this genome)
1. 5-Amino-6-(1-D-ribitylamino)uracil => 5-Amino-5-(4-hydroxybenzyl)-6-(D-ribitylimino)-5,6-dihydrouracil. 5-Amino-6-(1-D-ribitylamino)uracil + L-Tyrosine + S-Adenosyl-L-methionine <=> 5-Amino-5-(4-hydroxybenzyl)-6-(D-ribitylimino)-5,6-dihydrouracil + Iminoglycine + L-Methionine + 5'-Deoxyadenosine (R12161, EC 2.5.1.147). Catalysed by 5-amino-6-(D-ribitylamino)uracil---L-tyrosine 4-hydroxyphenyl transferase: MJ_1431.
2. 5-Amino-5-(4-hydroxybenzyl)-6-(D-ribitylimino)-5,6-dihydrouracil => 7,8-Didemethyl-8-hydroxy-5-deazariboflavin. 5-Amino-5-(4-hydroxybenzyl)-6-(D-ribitylimino)-5,6-dihydrouracil + S-Adenosyl-L-methionine <=> 7,8-Didemethyl-8-hydroxy-5-deazariboflavin + Ammonia + L-Methionine + 5'-Deoxyadenosine (R12162, EC 4.3.1.32). Catalysed by 7,8-didemethyl-8-hydroxy-5-deazariboflavin synthase: MJ_0446.
3. New starting compound: (2S)-2-Phospholactate => (2S)-Lactyl-2-diphospho-5'-guanosine. (2S)-2-Phospholactate + GTP <=> (2S)-Lactyl-2-diphospho-5'-guanosine + Diphosphate (R09397, EC 2.7.7.68). Catalysed by 2-phospho-L-lactate/phosphoenolpyruvate guanylyltransferase: MJ_0887.
4. (2S)-Lactyl-2-diphospho-5'-guanosine + 7,8-Didemethyl-8-hydroxy-5-deazariboflavin => Coenzyme F420-0. 7,8-Didemethyl-8-hydroxy-5-deazariboflavin + (2S)-Lactyl-2-diphospho-5'-guanosine <=> Coenzyme F420-0 + GMP (R09398, EC 2.7.8.28). Catalysed by LPPG:FO 2-phospho-L-lactate transferase: MJ_1256.
5. Coenzyme F420-0 => Coenzyme F420-1. Coenzyme F420-0 + GTP + L-Glutamate <=> Coenzyme F420-1 + GDP + Orthophosphate (R09399, EC 6.3.2.31). Catalysed by coenzyme F420-0:L-glutamate ligase / coenzyme F420-1:gamma-L-glutamate ligase: MJ_0768.
6. Coenzyme F420-1 => Coenzyme F420. Coenzyme F420-1 + GTP + L-Glutamate <=> Coenzyme F420 + GDP + Orthophosphate (R09400, EC 6.3.2.34). Catalysed by coenzyme F420-0:L-glutamate ligase / coenzyme F420-1:gamma-L-glutamate ligase: MJ_0768.

## Methanofuran biosynthesis (module M00935, complete in this genome)
1. D-Glyceraldehyde 3-phosphate => (5-Formylfuran-3-yl)methyl phosphate. (5-Formylfuran-3-yl)methyl phosphate + Orthophosphate + 2 H2O <=> 2 D-Glyceraldehyde 3-phosphate (R10935, EC 4.2.3.153). Catalysed by (5-formylfuran-3-yl)methyl phosphate synthase: MJ_1099.
2. (5-Formylfuran-3-yl)methyl phosphate => [5-(Aminomethyl)furan-3-yl]methyl phosphate. (5-Formylfuran-3-yl)methyl phosphate + L-Alanine <=> [5-(Aminomethyl)furan-3-yl]methyl phosphate + Pyruvate (R11038, EC 2.6.1.108). Catalysed by (5-formylfuran-3-yl)methyl phosphate transaminase: MJ_0684.
3. [5-(Aminomethyl)furan-3-yl]methyl phosphate => [5-(Aminomethyl)furan-3-yl]methyl diphosphate. [5-(Aminomethyl)furan-3-yl]methyl phosphate + ATP <=> [5-(Aminomethyl)furan-3-yl]methyl diphosphate + ADP (R11039, EC 2.7.4.31). Catalysed by 5-(aminomethyl)-3-furanmethanol phosphate kinase: MJ_0458.
4. New starting compound: L-Tyrosine => Tyramine. L-Tyrosine <=> Tyramine + CO2 (R00736, EC 4.1.1.25). Catalysed by tyrosine decarboxylase / aspartate 1-decarboxylase: MJ_0050.
5. Tyramine => gamma-Glutamyltyramine. ATP + Tyramine + L-Glutamate <=> ADP + Orthophosphate + gamma-Glutamyltyramine (R10902, EC 6.3.4.24). Catalysed by tyramine---L-glutamate ligase: MJ_0815.
6. [5-(Aminomethyl)furan-3-yl]methyl diphosphate + gamma-Glutamyltyramine => (4-{4-[2-(gamma-L-Glutamylamino)ethyl]phenoxymethyl}furan-2-yl)methanamine. [5-(Aminomethyl)furan-3-yl]methyl diphosphate + gamma-Glutamyltyramine <=> (4-{4-[2-(gamma-L-Glutamylamino)ethyl]phenoxymethyl}furan-2-yl)methanamine + Diphosphate (R11040, EC 2.5.1.131). Catalysed by (4-(4-[2-(gamma-L-glutamylamino)ethyl]phenoxymethyl)furan-2-yl)methanamine synthase: MJ_0840.

## Pyrimidine ribonucleotide biosynthesis, UMP => UDP/UTP,CDP/CTP (module M00052, complete in this genome)
1. UMP <=> UDP. ATP + UMP <=> ADP + UDP (R00158, EC 2.7.4.22). Catalysed by uridylate kinase: MJ_1259.
2. UDP <=> UTP. ATP + UDP <=> ADP + UTP (R00156, EC 2.7.4.6). Catalysed by nucleoside-diphosphate kinase: MJ_1265.
3. UTP => CTP. ATP + UTP + Ammonia <=> ADP + Orthophosphate + CTP (R00571, EC 6.3.4.2). Catalysed by CTP synthase: MJ_1174. Alternatively: ATP + UTP + L-Glutamine + H2O <=> ADP + Orthophosphate + CTP + L-Glutamate (R00573, EC 6.3.4.2). Catalysed by CTP synthase: MJ_1174.
4. CTP <=> CDP. ATP + CDP <=> ADP + CTP (R00570, EC 2.7.4.6). Catalysed by nucleoside-diphosphate kinase: MJ_1265.

## Biotin biosynthesis, pimeloyl-ACP/CoA => biotin (module M00123, complete in this genome)
1. Pimeloyl-[acyl-carrier protein] => 8-Amino-7-oxononanoate. Pimeloyl-[acyl-carrier protein] + L-Alanine <=> 8-Amino-7-oxononanoate + Acyl-carrier protein + CO2 (R10124, EC 2.3.1.47). Catalysed by 8-amino-7-oxononanoate synthase: MJ_1298.
2. New starting compound: Pimeloyl-CoA => 8-Amino-7-oxononanoate. Pimeloyl-CoA + L-Alanine <=> 8-Amino-7-oxononanoate + CoA + CO2 (R03210, EC 2.3.1.47). Catalysed by 8-amino-7-oxononanoate synthase: MJ_1298.
3. 8-Amino-7-oxononanoate => 7,8-Diaminononanoate. S-Adenosyl-L-methionine + 8-Amino-7-oxononanoate <=> S-Adenosyl-4-methylthio-2-oxobutanoate + 7,8-Diaminononanoate (R03231, EC 2.6.1.62). Catalysed by adenosylmethionine---8-amino-7-oxononanoate aminotransferase: MJ_1300.
4. 7,8-Diaminononanoate => Dethiobiotin. ATP + 7,8-Diaminononanoate + CO2 <=> ADP + Orthophosphate + Dethiobiotin (R03182, EC 6.3.3.3). Catalysed by dethiobiotin synthetase: MJ_1299.
5. Dethiobiotin => Biotin. Dethiobiotin + Sulfur donor + 2 S-Adenosyl-L-methionine + 2 e- + 2 H+ <=> Biotin + 2 L-Methionine + 2 5'-Deoxyadenosine (R01078, EC 2.8.1.6). Catalysed by biotin synthase: MJ_1296.

## Molybdenum cofactor biosynthesis, GTP => molybdenum cofactor (module M00880, complete in this genome)
1. GTP => (8S)-3',8-Cyclo-7,8-dihydroguanosine 5'-triphosphate. GTP + S-Adenosyl-L-methionine + Reduced acceptor <=> (8S)-3',8-Cyclo-7,8-dihydroguanosine 5'-triphosphate + 5'-Deoxyadenosine + L-Methionine + Acceptor (R09394, EC 4.1.99.22). Catalysed by GTP 3',8-cyclase: MJ_0824.
2. (8S)-3',8-Cyclo-7,8-dihydroguanosine 5'-triphosphate => Precursor Z. (8S)-3',8-Cyclo-7,8-dihydroguanosine 5'-triphosphate + H2O <=> Precursor Z + Diphosphate (R11372, EC 4.6.1.17). Catalysed by cyclic pyranopterin monophosphate synthase: MJ_1135.
3. Precursor Z => Molybdopterin. Precursor Z + 2 Thiocarboxy-[sulfur-carrier protein] <=> Molybdopterin + 2 Sulfur-carrier protein (R09395, EC 2.8.1.12). Catalysed by molybdopterin synthase catalytic subunit: MJ_0717.
4. Molybdopterin => Adenylated molybdopterin. ATP + Molybdopterin <=> Diphosphate + Adenylated molybdopterin (R09726, EC 2.7.7.75). Catalysed by molybdopterin adenylyltransferase: MJ_0167.
5. Adenylated molybdopterin => Molybdoenzyme molybdenum cofactor. Adenylated molybdopterin + Molybdate <=> Molybdoenzyme molybdenum cofactor + AMP + H2O (R09735, EC 2.10.1.1). Catalysed by molybdopterin molybdotransferase: MJ_0666, MJ_0886.

## Thiamine biosynthesis, archaea, AIR (+ NAD+) => TMP/TPP (module M00896, complete in this genome)
1. Glycine + NAD+ => ADP-5-ethyl-4-methylthiazole-2-carboxylate. NAD+ + Glycine + Hydrogen sulfide <=> Nicotinamide + ADP-5-ethyl-4-methylthiazole-2-carboxylate + 3 H2O (R12026, EC 2.4.2.59). Catalysed by sulfide-dependent adenosine diphosphate thiazole synthase: MJ_0601.
2. ADP-5-ethyl-4-methylthiazole-2-carboxylate => 2-(2-Carboxy-4-methylthiazol-5-yl)ethyl phosphate. Reaction R10711. No gene is listed for this step.
3. New starting compound: Aminoimidazole ribotide => 4-Amino-2-methyl-5-(phosphooxymethyl)pyrimidine. Aminoimidazole ribotide + S-Adenosyl-L-methionine <=> 4-Amino-2-methyl-5-(phosphooxymethyl)pyrimidine + 5'-Deoxyadenosine + L-Methionine + Formate + CO (R03472, EC 4.1.99.17). Catalysed by phosphomethylpyrimidine synthase: MJ_1026.
4. 4-Amino-2-methyl-5-(phosphooxymethyl)pyrimidine => 4-Amino-5-hydroxymethyl-2-methylpyrimidine diphosphate. ATP + 4-Amino-2-methyl-5-(phosphooxymethyl)pyrimidine <=> ADP + 4-Amino-5-hydroxymethyl-2-methylpyrimidine diphosphate (R04509, EC 2.7.4.7). Catalysed by hydroxymethylpyrimidine kinase / phosphomethylpyrimidine kinase / thiamine-phosphate diphosphorylase: MJ_0236.
5. 4-Amino-5-hydroxymethyl-2-methylpyrimidine diphosphate + 2-(2-Carboxy-4-methylthiazol-5-yl)ethyl phosphate => Thiamin monophosphate. 4-Amino-5-hydroxymethyl-2-methylpyrimidine diphosphate + 2-(2-Carboxy-4-methylthiazol-5-yl)ethyl phosphate <=> Thiamin monophosphate + Diphosphate + CO2 (R10712, EC 2.5.1.3). Catalysed by hydroxymethylpyrimidine kinase / phosphomethylpyrimidine kinase / thiamine-phosphate diphosphorylase: MJ_0236.
6. Thiamin monophosphate => Thiamin diphosphate. ATP + Thiamin monophosphate <=> ADP + Thiamin diphosphate (R00617, EC 2.7.4.16). Catalysed by thiamine-monophosphate kinase: MJ_0028.

## Adenine ribonucleotide biosynthesis, IMP => ADP,ATP (module M00049, complete in this genome)
1. IMP => N6-(1,2-Dicarboxyethyl)-AMP. GTP + IMP + L-Aspartate <=> GDP + Orthophosphate + N6-(1,2-Dicarboxyethyl)-AMP (R01135, EC 6.3.4.4). Catalysed by adenylosuccinate synthase: MJ_0561.
2. N6-(1,2-Dicarboxyethyl)-AMP => AMP. N6-(1,2-Dicarboxyethyl)-AMP <=> Fumarate + AMP (R01083, EC 4.3.2.2). Catalysed by adenylosuccinate lyase: MJ_0929.
3. AMP => ADP. ATP + AMP <=> 2 ADP (R00127, EC 2.7.4.3). Catalysed by adenylate kinase: MJ_0479; adenylate kinase: MJ_1050.
4. ADP => ATP. ATP + NDP <=> ADP + Nucleoside triphosphate (R00331, EC 2.7.4.6). Catalysed by nucleoside-diphosphate kinase: MJ_1265.

## Cobalamin biosynthesis, aerobic, uroporphyrinogen III => precorrin 2 => cobyrinate a,c-diamide (module M00925, partly present)
1. Uroporphyrinogen III => Precorrin 2. Reaction R03194 (MJ_0965), as in step 1 of module M00924.
2. Precorrin 2 => Precorrin 3A. S-Adenosyl-L-methionine + Precorrin 2 <=> S-Adenosyl-L-homocysteine + Precorrin 3A + H+ (R03948, EC 2.1.1.130). Catalysed by precorrin-2/cobalt-factor-2 C20-methyltransferase: MJ_0771.
3. Precorrin 3A => Precorrin 3B. Reaction R05217. No gene is listed for this step.
4. Precorrin 3B => Precorrin 4. S-Adenosyl-L-methionine + Precorrin 3B <=> S-Adenosyl-L-homocysteine + Precorrin 4 (R05180, EC 2.1.1.131). Catalysed by precorrin-3B C17-methyltransferase / cobalt-factor III methyltransferase: MJ_0813.
5. Precorrin 4 => Precorrin 5. S-Adenosyl-L-methionine + Precorrin 4 <=> S-Adenosyl-L-homocysteine + Precorrin 5 (R05181, EC 2.1.1.133). Catalysed by precorrin-4/cobalt-precorrin-4 C11-methyltransferase: MJ_1578.
6. Precorrin 5 => Precorrin 6X. Reaction R05219. No gene is listed for this step.
7. Precorrin 6X => Precorrin 6Y. Precorrin 6Y + NADP+ <=> Precorrin 6X + NADPH + H+ (R05150, EC 1.3.1.54). Catalysed by precorrin-6A/cobalt-precorrin-6A reductase: MJ_0552.
8. Precorrin 6Y => Precorrin 8X. Reaction R05149. No gene is listed for this step.
9. Precorrin 8X <=> Hydrogenobyrinate (R05177, EC 5.4.99.61). Catalysed by precorrin-8X/cobalt-precorrin-8 methylmutase: MJ_0930.
10. Hydrogenobyrinate => Hydrogenobyrinate a,c diamide. Hydrogenobyrinate + 2 L-Glutamine + 2 ATP + 2 H2O <=> Hydrogenobyrinate a,c diamide + 2 Orthophosphate + 2 L-Glutamate + 2 ADP (R05224, EC 6.3.5.9). Catalysed by cobyrinic acid a,c-diamide synthase: MJ_1421.
11. Hydrogenobyrinate a,c diamide => Cob(II)yrinate a,c diamide. Hydrogenobyrinate a,c diamide + Cobalt ion + ATP + H2O <=> Cob(II)yrinate a,c diamide + Orthophosphate + ADP + H+ (R05227, EC 6.6.1.2). Catalysed by cobaltochelatase CobN: MJ_0908, MJ_1441.

## Siroheme biosynthesis, glutamyl-tRNA => siroheme (module M00846, partly present)
1. L-Glutamyl-tRNA(Glu) => (S)-4-Amino-5-oxopentanoate. L-Glutamyl-tRNA(Glu) + NADPH + H+ <=> (S)-4-Amino-5-oxopentanoate + tRNA(Glu) + NADP+ (R04109, EC 1.2.1.70). Catalysed by glutamyl-tRNA reductase: MJ_0143.
2. (S)-4-Amino-5-oxopentanoate => 5-Aminolevulinate. 5-Aminolevulinate <=> (S)-4-Amino-5-oxopentanoate (R02272, EC 5.4.3.8). Catalysed by glutamate-1-semialdehyde 2,1-aminomutase: MJ_0603.
3. 5-Aminolevulinate => Porphobilinogen. 2 5-Aminolevulinate <=> Porphobilinogen + 2 H2O (R00036, EC 4.2.1.24). Catalysed by porphobilinogen synthase: MJ_0643.
4. Porphobilinogen => Hydroxymethylbilane. 4 Porphobilinogen + H2O <=> Hydroxymethylbilane + 4 Ammonia (R00084, EC 2.5.1.61). Catalysed by hydroxymethylbilane synthase: MJ_0569.
5. Hydroxymethylbilane => Uroporphyrinogen III. Hydroxymethylbilane <=> Uroporphyrinogen III + H2O (R03165, EC 4.2.1.75). Catalysed by uroporphyrinogen-III synthase: MJ_0994.
6. Uroporphyrinogen III => Precorrin 2. Reaction R03194 (MJ_0965), as in step 1 of module M00924.
7. Precorrin 2 => Sirohydrochlorin. Reaction R03947 (MJ_0140), as in step 2 of module M00924.
8. Sirohydrochlorin => Siroheme. Reaction R02864. No gene is listed for this step.

## NAD biosynthesis, aspartate => quinolinate => NAD (module M00115, partly present)
1. L-Aspartate => Iminoaspartate. L-Aspartate + NAD+ <=> Iminoaspartate + NADH + H+ (R07410, EC 1.4.1.21). Catalysed by aspartate dehydrogenase: MJ_0915. Alternatively: L-Aspartate + NADP+ <=> Iminoaspartate + NADPH + H+ (R07407, EC 1.4.1.21). Catalysed by aspartate dehydrogenase: MJ_0915.
2. Iminoaspartate => Quinolinate. Quinolinate + 2 H2O + Orthophosphate <=> Iminoaspartate + Glycerone phosphate (R04292, EC 2.5.1.72). Catalysed by quinolinate synthase: MJ_0407.
3. Quinolinate => Nicotinate D-ribonucleotide. Nicotinate D-ribonucleotide + Diphosphate + CO2 <=> Quinolinate + 5-Phospho-alpha-D-ribose 1-diphosphate (R03348, EC 2.4.2.19). Catalysed by nicotinate-nucleotide pyrophosphorylase (carboxylating): MJ_0493.
4. Nicotinate D-ribonucleotide => Deamino-NAD+. Reaction R03005. No gene is listed for this step.
5. Deamino-NAD+ => NAD+. ATP + Deamino-NAD+ + Ammonia <=> AMP + Diphosphate + NAD+ (R00189, EC 6.3.1.5). Catalysed by NAD+ synthase: MJ_1352.

## Riboflavin biosynthesis, fungi, GTP => riboflavin/FMN/FAD (module M00911, partly present)
1. GTP => 2,5-Diamino-6-(5-phospho-D-ribosylamino)pyrimidin-4(3H)-one. Reaction R00425. No gene is listed for this step.
2. 2,5-Diamino-6-(5-phospho-D-ribosylamino)pyrimidin-4(3H)-one => 2,5-Diamino-6-(5-phospho-D-ribitylamino)pyrimidin-4(3H)-one. 2,5-Diamino-6-(5-phospho-D-ribosylamino)pyrimidin-4(3H)-one + NADH + H+ <=> 2,5-Diamino-6-(5-phospho-D-ribitylamino)pyrimidin-4(3H)-one + NAD+ (R09375, EC 1.1.1.302). Catalysed by 2,5-diamino-6-(ribosylamino)-4(3H)-pyrimidinone 5'-phosphate reductase: MJ_0671. Alternatively: 2,5-Diamino-6-(5-phospho-D-ribosylamino)pyrimidin-4(3H)-one + NADPH + H+ <=> 2,5-Diamino-6-(5-phospho-D-ribitylamino)pyrimidin-4(3H)-one + NADP+ (R09376, EC 1.1.1.302). Catalysed by 2,5-diamino-6-(ribosylamino)-4(3H)-pyrimidinone 5'-phosphate reductase: MJ_0671.
3. 2,5-Diamino-6-(5-phospho-D-ribitylamino)pyrimidin-4(3H)-one => 5-Amino-6-(5'-phospho-D-ribitylamino)uracil. Reaction R09377. No gene is listed for this step.
4. 5-Amino-6-(5'-phospho-D-ribitylamino)uracil => 5-Amino-6-(1-D-ribitylamino)uracil. Reaction R07280. No gene is listed for this step.
5. New starting compound: D-Ribulose 5-phosphate => L-3,4-Dihydroxybutan-2-one 4-phosphate. D-Ribulose 5-phosphate <=> L-3,4-Dihydroxybutan-2-one 4-phosphate + Formate (R07281, EC 4.1.99.12). Catalysed by 3,4-dihydroxy 2-butanone 4-phosphate synthase: MJ_0055.
6. 5-Amino-6-(1-D-ribitylamino)uracil + L-3,4-Dihydroxybutan-2-one 4-phosphate => 6,7-Dimethyl-8-(D-ribityl)lumazine. 5-Amino-6-(1-D-ribitylamino)uracil + L-3,4-Dihydroxybutan-2-one 4-phosphate <=> 6,7-Dimethyl-8-(D-ribityl)lumazine + 2 H2O + Orthophosphate (R04457, EC 2.5.1.78). Catalysed by 6,7-dimethyl-8-ribityllumazine synthase: MJ_0303.
7. 6,7-Dimethyl-8-(D-ribityl)lumazine => Riboflavin. 2 6,7-Dimethyl-8-(D-ribityl)lumazine <=> Riboflavin + 5-Amino-6-(1-D-ribitylamino)uracil (R00066, EC 2.5.1.9). Catalysed by riboflavin synthase: MJ_1184.
8. Riboflavin => FMN. Reaction R00549. No gene is listed for this step.
9. FMN => FAD. Reaction R00161. No gene is listed for this step.

## Coenzyme A biosynthesis, archaea, 2-oxoisovalerate => 4-phosphopantoate => CoA (module M00914, partly present)
1. 3-Methyl-2-oxobutanoic acid => 2-Dehydropantoate. Reaction R01226. No gene is listed for this step.
2. 2-Dehydropantoate => (R)-Pantoate. Reaction R02472. No gene is listed for this step.
3. (R)-Pantoate => (R)-4-Phosphopantoate. ATP + (R)-Pantoate <=> ADP + (R)-4-Phosphopantoate (R09378, EC 2.7.1.169). Catalysed by pantoate kinase: MJ_0969.
4. (R)-4-Phosphopantoate => D-4'-Phosphopantothenate. ATP + (R)-4-Phosphopantoate + beta-Alanine <=> AMP + Diphosphate + D-4'-Phosphopantothenate (R09379, EC 6.3.2.36). Catalysed by 4-phosphopantoate---beta-alanine ligase: MJ_0209.
5. D-4'-Phosphopantothenate => (R)-4'-Phosphopantothenoyl-L-cysteine. CTP + D-4'-Phosphopantothenate + L-Cysteine <=> CMP + Diphosphate + (R)-4'-Phosphopantothenoyl-L-cysteine (R04231, EC 6.3.2.5). Catalysed by phosphopantothenoylcysteine decarboxylase / phosphopantothenate---cysteine ligase: MJ_0913.
6. (R)-4'-Phosphopantothenoyl-L-cysteine => Pantetheine 4'-phosphate. (R)-4'-Phosphopantothenoyl-L-cysteine <=> Pantetheine 4'-phosphate + CO2 (R03269, EC 4.1.1.36). Catalysed by phosphopantothenoylcysteine decarboxylase / phosphopantothenate---cysteine ligase: MJ_0913.
7. Pantetheine 4'-phosphate => Dephospho-CoA. ATP + Pantetheine 4'-phosphate <=> Diphosphate + Dephospho-CoA (R03035, EC 2.7.7.3). Catalysed by pantetheine-phosphate adenylyltransferase: MJ_1030.
8. Dephospho-CoA => CoA. GTP + Dephospho-CoA <=> GDP + CoA (R12608, EC 2.7.1.237). Catalysed by GTP-dependent dephospho-CoA kinase: MJ_0395.

## Coenzyme M biosynthesis (module M00358, partly present)
1. Phosphoenolpyruvate => (2R)-O-Phospho-3-sulfolactate. (2R)-O-Phospho-3-sulfolactate <=> Sulfite + Phosphoenolpyruvate (R07476, EC 4.4.1.19). Catalysed by phosphosulfolactate synthase: MJ_0255.
2. (2R)-O-Phospho-3-sulfolactate => (2R)-3-Sulfolactate. (2R)-O-Phospho-3-sulfolactate + H2O <=> (2R)-3-Sulfolactate + Orthophosphate (R05789, EC 3.1.3.71). Catalysed by 2-phosphosulfolactate phosphatase: MJ_1140.
3. (2R)-3-Sulfolactate => 3-Sulfopyruvate. (2R)-3-Sulfolactate + NAD+ <=> 3-Sulfopyruvate + NADH + H+ (R07136, EC 1.1.1.337). Catalysed by L-2-hydroxycarboxylate dehydrogenase (NAD+): MJ_1425.
4. 3-Sulfopyruvate => Sulfoacetaldehyde. Reaction R05774. No gene is listed for this step.
5. Sulfoacetaldehyde => Coenzyme M. Reaction R09153. No gene is listed for this step.

## Coenzyme F430 biosynthesis, sirohydrochlorin => coenzyme F430 (module M00836, partly present)
1. Sirohydrochlorin => Nickel-sirohydrochlorin. Sirohydrochlorin + Nickel(2+) <=> Nickel-sirohydrochlorin + 2 H+ (R11626, EC 4.99.1.11). Catalysed by sirohydrochlorin cobalto/nickelchelatase: MJ_0970.
2. Nickel-sirohydrochlorin => Nickel-sirohydrochlorin a,c-diamide. Reaction R11627. No gene is listed for this step.
3. Nickel-sirohydrochlorin a,c-diamide => 15,17(3)-Seco-F430-17(3)-acid. ATP + Nickel-sirohydrochlorin a,c-diamide + 3 Reduced acceptor + H2O <=> ADP + Orthophosphate + 15,17(3)-Seco-F430-17(3)-acid + 3 Acceptor (R11628, EC 6.3.3.7). Catalysed by Ni-sirohydrochlorin a,c-diamide reductive cyclase subunit CfbD: MJ_1423.
4. 15,17(3)-Seco-F430-17(3)-acid => Coenzyme F430. 15,17(3)-Seco-F430-17(3)-acid + ATP <=> Coenzyme F430 + ADP + Orthophosphate (R11629, EC 6.4.1.9). Catalysed by coenzyme F430 synthetase: MJ_0258.

## Further reactions
  L-Glutamate => L-Glutamyl-tRNA(Glu). tRNA(Glu) + L-Glutamate + ATP <=> L-Glutamyl-tRNA(Glu) + Diphosphate + AMP (R05578, EC 6.1.1.17). Catalysed by glutamyl-tRNA synthetase: MJ_1377.
  Adenylyl-[sulfur-carrier protein] => Thiocarboxy-[sulfur-carrier protein]. [Enzyme]-S-sulfanylcysteine + Adenylyl-[sulfur-carrier protein] + Reduced acceptor <=> AMP + Thiocarboxy-[sulfur-carrier protein] + [Enzyme]-cysteine + Acceptor (R07461, EC 2.8.1.4). Catalysed by tRNA uracil 4-sulfurtransferase: MJ_0931.
  4-Hydroxy-3-polyprenylbenzoate => 2-Polyprenylphenol. 2-Polyprenylphenol + CO2 <=> 4-Hydroxy-3-polyprenylbenzoate (R04985, EC 4.1.1.98). Catalysed by flavin prenyltransferase: MJ_0102.
  Adenosyl cobyrinate a,c diamide => Adenosyl cobyrinate hexaamide. Adenosyl cobyrinate a,c diamide + 4 L-Glutamine + 4 ATP + 4 H2O <=> Adenosyl cobyrinate hexaamide + 4 L-Glutamate + 4 Orthophosphate + 4 ADP (R05225, EC 6.3.5.10). Catalysed by adenosylcobyric acid synthase: MJ_0484.
  Adenosyl cobyrinate hexaamide => Adenosyl cobinamide. ATP + Adenosyl cobyrinate hexaamide + (R)-1-Aminopropan-2-ol <=> ADP + Orthophosphate + Adenosyl cobinamide (R07302, EC 6.3.1.10). Catalysed by adenosylcobinamide-phosphate synthase: MJ_1314.
  Adenosyl cobyrinate hexaamide => Adenosyl cobinamide phosphate. Adenosyl cobyrinate hexaamide + D-1-Aminopropan-2-ol O-phosphate + ATP <=> Adenosyl cobinamide phosphate + ADP + Orthophosphate (R06529, EC 6.3.1.10). Catalysed by adenosylcobinamide-phosphate synthase: MJ_1314.
  Adenosine-GDP-cobinamide + alpha-Ribazole => Cobamide coenzyme. Cobamide coenzyme + GMP <=> Adenosine-GDP-cobinamide + alpha-Ribazole (R05223, EC 2.7.8.26). Catalysed by adenosylcobinamide-GDP ribazoletransferase: MJ_1438.
  D-Glucose 1-phosphate => UDP-glucose. UTP + D-Glucose 1-phosphate <=> Diphosphate + UDP-glucose (R00289, EC 2.7.7.9). Catalysed by UTP--glucose-1-phosphate uridylyltransferase: MJ_1334.
  UDP-glucose => UDP-glucuronate. UDP-glucose + H2O + 2 NAD+ <=> UDP-glucuronate + 2 NADH + 2 H+ (R00286, EC 1.1.1.22). Catalysed by UDPglucose 6-dehydrogenase: MJ_1054.
  Pimelate => Pimeloyl-CoA. ATP + Pimelate + CoA <=> AMP + Diphosphate + Pimeloyl-CoA (R03209, EC 6.2.1.14). Catalysed by 6-carboxyhexanoate--CoA ligase: MJ_1297.
  L-Valine <=> 3-Methyl-2-oxobutanoic acid. L-Valine + 2-Oxoglutarate <=> 3-Methyl-2-oxobutanoic acid + L-Glutamate (R01214, EC 2.6.1.42). Catalysed by branched-chain amino acid aminotransferase: MJ_1008.
  L-Aspartate => beta-Alanine. L-Aspartate <=> beta-Alanine + CO2 (R00489, EC 4.1.1.11). Catalysed by tyrosine decarboxylase / aspartate 1-decarboxylase: MJ_0050.
  8-Amino-7-(carboxyamino)nonanoate => Dethiobiotin. 8-Amino-7-(carboxyamino)nonanoate + ATP <=> Dethiobiotin + ADP + Orthophosphate (R12934, EC 6.3.3.3). Catalysed by dethiobiotin synthetase: MJ_1299.
  Tetrahydrofolate => 5,10-Methylenetetrahydrofolate. 5,10-Methylenetetrahydrofolate + Glycine + H2O <=> Tetrahydrofolate + L-Serine (R00945, EC 2.1.2.1). Catalysed by glycine hydroxymethyltransferase: MJ_1597.
  D-Ribose 5-phosphate + D-Glyceraldehyde 3-phosphate + L-Glutamine => Pyridoxal phosphate. D-Ribose 5-phosphate + D-Glyceraldehyde 3-phosphate + L-Glutamine <=> Pyridoxal phosphate + L-Glutamate + 3 H2O + Orthophosphate (R10089, EC 4.3.3.6). Catalysed by pyridoxal 5'-phosphate synthase pdxS subunit: MJ_0677; pyridoxal 5'-phosphate synthase pdxT subunit: MJ_1661.
  7,8-Dihydroneopterin 3'-triphosphate => 6-Pyruvoyltetrahydropterin. 7,8-Dihydroneopterin 3'-triphosphate <=> 6-Pyruvoyltetrahydropterin + Triphosphate (R04286, EC 4.2.3.12). Catalysed by 6-pyruvoyltetrahydropterin/6-carboxytetrahydropterin synthase: MJ_1272.
  4-Methyl-5-(2-phosphooxyethyl)thiazole + 4-Amino-5-hydroxymethyl-2-methylpyrimidine diphosphate => Thiamin monophosphate. 4-Amino-5-hydroxymethyl-2-methylpyrimidine diphosphate + 4-Methyl-5-(2-phosphooxyethyl)thiazole <=> Diphosphate + Thiamin monophosphate (R03223, EC 2.5.1.3). Catalysed by hydroxymethylpyrimidine kinase / phosphomethylpyrimidine kinase / thiamine-phosphate diphosphorylase: MJ_0236.
  NAD+ => NADP+. ATP + NAD+ <=> ADP + NADP+ (R00104, EC 2.7.1.23). Catalysed by NAD+ kinase: MJ_0917.
  6-Hydroxymethyl-7,8-dihydropterin diphosphate => N-[(7,8-Dihydropterin-6-yl)methyl]-4-(beta-D-ribofuranosyl)aniline 5'-phosphate. 6-Hydroxymethyl-7,8-dihydropterin diphosphate + 4-(beta-D-Ribofuranosyl)aniline 5'-phosphate <=> N-[(7,8-Dihydropterin-6-yl)methyl]-4-(beta-D-ribofuranosyl)aniline 5'-phosphate + Diphosphate (R10339, EC 2.5.1.105). Catalysed by 7,8-dihydropterin-6-yl-methyl-4-(beta-D-ribofuranosyl)aminobenzene 5'-phosphate synthase: MJ_0301, MJ_0448.
  UDP-glucuronate <=> UDP-D-galacturonate (R01385, EC 5.1.3.6). Catalysed by UDP-glucuronate 4-epimerase: MJ_1055.
  4-Amino-5-hydroxymethyl-2-methylpyrimidine => 4-Amino-2-methyl-5-(phosphooxymethyl)pyrimidine. ATP + 4-Amino-5-hydroxymethyl-2-methylpyrimidine <=> ADP + 4-Amino-2-methyl-5-(phosphooxymethyl)pyrimidine (R03471, EC 2.7.1.49). Catalysed by hydroxymethylpyrimidine kinase / phosphomethylpyrimidine kinase / thiamine-phosphate diphosphorylase: MJ_0236.
  Enzyme N6-(dihydrolipoyl)lysine <=> Enzyme N6-(lipoyl)lysine. Enzyme N6-(dihydrolipoyl)lysine + NAD+ <=> Enzyme N6-(lipoyl)lysine + NADH + H+ (R07618, EC 1.8.1.4). Catalysed by dihydrolipoyl dehydrogenase: MJ_0636.
  L-Methionine => S-Adenosyl-L-methionine. Orthophosphate + Diphosphate + S-Adenosyl-L-methionine <=> ATP + L-Methionine + H2O (R00177, EC 2.5.1.6). Catalysed by S-adenosylmethionine synthetase: MJ_1208.
  5,6,7,8-Tetrahydromethanopterin => Tetrahydrosarcinapterin. ATP + 5,6,7,8-Tetrahydromethanopterin + L-Glutamate <=> ADP + Orthophosphate + Tetrahydrosarcinapterin (R09594, EC 6.3.2.33). Catalysed by tetrahydromethanopterin:alpha-L-glutamate ligase: MJ_0620.
  7,8-Dihydromethanopterin => 5,6,7,8-Tetrahydromethanopterin. 5,6,7,8-Tetrahydromethanopterin + Acceptor <=> 7,8-Dihydromethanopterin + Reduced acceptor (R10802, EC 1.5.99.15). Catalysed by dihydromethanopterin reductase (acceptor): MJ_0208.

## Modules complete in this genome
  Adenine ribonucleotide biosynthesis, IMP => ADP,ATP (M00049)
  De novo pyrimidine biosynthesis, glutamine (+ PRPP) => UMP (M00051)
  Pyrimidine ribonucleotide biosynthesis, UMP => UDP/UTP,CDP/CTP (M00052)
  F420 biosynthesis, archaea (M00378)
  Biotin biosynthesis, pimeloyl-ACP/CoA => biotin (M00123)
  2-Oxocarboxylic acid chain extension, 2-oxoglutarate => 2-oxoadipate => 2-oxopimelate => 2-oxosuberate (M00608)
  Biotin biosynthesis, BioW pathway, pimelate => pimeloyl-CoA => biotin (M00577)
  Molybdenum cofactor biosynthesis, GTP => molybdenum cofactor (M00880)
  Pyridoxal phosphate biosynthesis, R5P + glyceraldehyde-3P + glutamine => pyridoxal-P (M00916)
  Methanofuran biosynthesis (M00935)
  Thiamine biosynthesis, archaea, AIR (+ NAD+) => TMP/TPP (M00896)
  Cobalamin biosynthesis, anaerobic, uroporphyrinogen III => sirohydrochlorin => cobyrinate a,c-diamide (M00924)
